BC01_53 (blhansen/GEM_method_review): genome-scale metabolic model of an organism or community that the file does not name
File BC01_53.xml in the GitHub repository blhansen/GEM_method_review.

The model has 1088 reactions, 1034 metabolites and 559 genes. Metabolites by compartment: cytoplasm 362, mitochondrion 244, extracellular space 154, endoplasmic reticulum 102, peroxisome 88, nucleus 36, Golgi apparatus 36, lysosome 12.
The model file names no subsystems; reactions are grouped by the subsystem or pathway that their identifiers have in BiGG, VMH, KEGG or MetaCyc, so a group may be only a fragment of its pathway.

Subsystems (reactions, genes):
- Transport, extracellular: 152, 101
- Fatty acid oxidation: 84, 44
- Exchange/demand reaction: 75, 0
- Exchange and demand reactions: 69, 0
- Reactions with no subsystem: 66, 68
- Transport, Mitochondrial: 48, 17
- Transport: 36, 17
- N-Glycan biosynthesis: 34, 12
- Transport, Endoplasmic Reticular: 33, 2
- Transport, Peroxisomal: 33, 1
- EICOSANOID METABOLISM: 28, 13
- Glycerophospholipid metabolism: 18, 39
- ANDROGEN AND ESTROGEN SYNTHESIS AND METABOLISM: 18, 5
- Valine, leucine, and isoleucine metabolism: 16, 28
- Blood Group Biosynthesis: 16, 6
- Nucleotide Salvage Pathway: 15, 18
- Transport, Golgi Apparatus: 15, 3
- Cholesterol metabolism: 14, 14
- Drug metabolism: 14, 1
- Alternate Carbon Metabolism: 13, 33
- Tyrosine metabolism: 13, 5
- Glycolysis / Gluconeogenesis: 13, 30
- Purine metabolism: 12, 7
- Arginine and proline metabolism: 10, 7
- Tryptophan metabolism: 9, 15
- Cofactor and Prosthetic Group Biosynthesis: 9, 10
- Transport, Nuclear: 9, 0
- Sphingolipid metabolism: 8, 7
- Bile acid synthesis: 8, 15
- Nucleotides: 7, 14
- Fructose and mannose metabolism: 7, 11
- Transport, Lysosomal: 7, 0
- beta-Alanine metabolism: 6, 15
- Pyruvate metabolism: 6, 26
- Glutathione metabolism: 6, 9
- Glycine, serine and threonine metabolism: 5, 5
- Propanoate metabolism: 5, 14
- Taurine and hypotaurine metabolism: 5, 4
- N-Glycan Degradation: 5, 5
- Methionine and cysteine metabolism: 5, 10
- Cysteine Metabolism: 5, 5
- Starch and sucrose metabolism: 5, 12
- Pyrimidine catabolism: 5, 5
- Glyoxylate and dicarboxylate metabolism: 5, 12
- Pentose phosphate pathway: 5, 5
- ROS Detoxification: 4, 2
- Fatty acid elongation: 4, 5
- Heme Biosynthesis: 4, 2
- Glutamate metabolism: 4, 6
- Bile Acid Biosynthesis: 4, 2
- Purine catabolism: 4, 12
- Aminosugar metabolism: 3, 3
- Citric Acid Cycle: 3, 7
- Fatty Acid Metabolism: 3, 2
- VITAMIN A METABOLISM: 3, 1
- Steroid biosynthesis: 3, 4
- Urea cycle/amino group metabolism: 3, 5
- Triacylglycerol Synthesis: 3, 11
- Galactose metabolism: 3, 5
- Cell Envelope Biosynthesis: 3, 5
- Steroid Metabolism: 3, 2
- Carnitine shuttle: 3, 4
- Arachidonic acid metabolism: 3, 5
- Squalene and cholesterol synthesis: 3, 3
- Alanine and Aspartate Metabolism: 2, 2
- Methylglyoxal Metabolism: 2, 3
- R Group Synthesis: 2, 0
- Heme Degradation: 2, 4
- Limonene and pinene degradation: 2, 2
- Folate Metabolism: 2, 9
- C5-Branched dibasic acid metabolism: 2, 0
- Oxidative Phosphorylation: 2, 4
- Vitamin D: 2, 0
- Thiamine metabolism: 2, 1
- Nucleotide interconversion: 2, 5
- Hyaluronan metabolism: 2, 3
- Secondary transporters: 2, 1
- Membrane Lipid Metabolism: 1, 2
- Murein Recycling: 1, 1
- Aminosugars metabolism: 1, 1
- Butanoate metabolism: 1, 7
- Vitamin B2 metabolism: 1, 4
- Pentose and glucuronate interconversions: 1, 3
- Fatty acid oxidation, peroxisome: 1, 6
- Methane metabolism: 1, 1
- Glycine and Serine Metabolism: 1, 0
- Glyoxylate Metabolism: 1, 1
- Nitrogen metabolism: 1, 10
- Purine and Pyrimidine Biosynthesis: 1, 2
- Methionine Metabolism: 1, 3
- Inositol phosphate metabolism: 1, 0
- Anaplerotic Reactions: 1, 2
- Histidine metabolism: 1, 3
- UREA CYCLE: 1, 1
- NAD Metabolism: 1, 2
- Pyrimidine synthesis: 1, 2
- Glycosphingolipid metabolism: 1, 0
- Transport, Glycosomal: 1, 0
- D-Alanine metabolism: 1, 2